GCA_000020225.1 (dienerlab/2026_strain_course): L-glutamate degradation XI (reductive Stickland reaction)
Organism: an organism or community that the file does not name
5 reactions and 2 genes.

reaction | equation | compartment | EC | gene rule | PMID
L-Glutamate:NAD+ oxidoreductase (deaminating) | H2O + NAD + L-Glutamate ⇌ H+ + NH3 + NADH + 2-Oxoglutarate | cytosol | 1.4.1.3 | CP001071_1_2061 | -
(S)-alpha-hydroxyglutarate dehydrogenase | NAD + (S)-2-Hydroxyglutarate ⇌ H+ + NADH + 2-Oxoglutarate | cytosol | 1.1.1.399 | CP001071_1_710 | -
rxn11732 | NAD + 2-Hydroxyglutarate ⇌ H+ + NADH + 2-Oxoglutarate | cytosol | 1.1.1.399 | CP001071_1_710 | -
KETOGLUTREDUCT-RXN | NAD + (R)-2-Hydroxyglutarate ⇌ H+ + NADH + 2-Oxoglutarate | cytosol | 1.1.1.399 | CP001071_1_710 | -
phenazine-1-carboxylic acid synthesis, step 2 | H2O + 2-amino-2-deoxyisochorismic acid → H+ + Pyruvate + trans-2,3-dihydro-3-hydroxyanthranilic acid | cytosol | 1.1.1.399 | CP001071_1_710 | -